model_lp12 (SystemsBioinformatics/pub-data): Isoquinoline alkaloid biosynthesis
Organism: Lactiplantibacillus plantarum WCFS1
8 reactions and 2 genes.

1. R04769 (7-O-Acetylsalutaridinol<=>Thebaine+Acetate)
   7-O-Acetylsalutaridinol <-> Acetate + Thebaine  (C 00001)
   KEGG R04769

2. R10018 (Papaveroxine<=>Narcotinehemiacetal)
   Papaveroxine <-> Narcotine hemiacetal  (C 00001)
   KEGG R10018

3. R05889 (Deacetylisoipecoside<=>Demethylisoalangiside)
   Deacetylisoipecoside <-> Demethylisoalangiside  (C 00001)
   KEGG R05889

4. R05887 (Deacetylipecoside<=>Demethylalangiside)
   Deacetylipecoside <-> Demethylalangiside  (C 00001)
   KEGG R05887

5. R04701 (6-Hydroxyprotopine<=>Dihydrosanguinarine+2H2O)
   6-Hydroxyprotopine <-> Dihydrosanguinarine + 2 H2O  (C 00001)
   KEGG R04701

6. R00734 (L-Tyrosine+2-Oxoglutarate<=>3-(4-Hydroxyphenyl)pyruvate+L-Glutamate)
   L-Tyrosine + 2-Oxoglutarate <-> L-Glutamate + 3-(4-Hydroxyphenyl)pyruvate  (C 00001)
   Genes: lp_2551 or lp_1407
   KEGG R00734

7. R11695 (4'-O-Desmethylpapaveroxine<=>Narcotolinehemiacetal)
   4''-O-Desmethylpapaveroxine <-> Narcotoline hemiacetal  (C 00001)
   KEGG R11695

8. R11691 ((13S,14R)-1,8-Dihydroxy-13-O-acetyl-N-methylcanadine<=>4'-O-Desmethyl-3-O-acetylpapaveroxine+H+)
   (13S,14R)-1,8-Dihydroxy-13-O-acetyl-N-methylcanadine <-> 4''-O-Desmethyl-3-O-acetylpapaveroxine + H+  (C 00001)
   KEGG R11691